One subsystem of Genome-scale model of Yarrowia lipolytica W29 (yhong075-sketch/iyali26_gem), a genome-scale metabolic model of Yarrowia lipolytica: 64 reactions and 30 genes.

- H2O + CMP => phosphate + cytidine in the cytoplasm. 5'-nucleotidase (CMP) (EC 3.1.3.5, 3.1.3.-, 3.1.3.2, 3.1.3.91), encoded by YALI1_F34187g [YALI1F34187g].
- H2O + cytidine => ammonium + uridine in the cytoplasm. cytidine deaminase (EC 3.5.4.5), encoded by YALI1_D21023g [YALI1D21023g].
- ATP + uridine => ADP + UMP in the cytoplasm. uridine kinase (ATP:uridine) (EC 2.7.1.48), encoded by YALI1_E36477g [YALI1E36477g].
- H2O + UMP => phosphate + uridine in the cytoplasm. 5'-nucleotidase (UMP) (EC 3.1.3.5, 3.1.3.-, 3.1.3.2, 3.1.3.91), encoded by YALI1_F34187g [YALI1F34187g].
- uridine + GTP => UMP + GDP in the cytoplasm. uridine kinase (GTP:uridine) (EC 2.7.1.48), encoded by YALI1_E36477g [YALI1E36477g].
- ATP + UMP <=> UDP + ADP in the cytoplasm. UMP kinase (EC 2.7.4.14, 2.7.4.22, 2.7.4.4), encoded by YALI1_F12969g [YALI1F12969g].
- uridine + UTP <=> UDP + UMP in the cytoplasm. UTP:uridine 5'-phosphotransferase (EC 2.7.1.48), encoded by YALI1_E36477g [YALI1E36477g].
- uridine + ITP <=> UMP + IDP in the cytoplasm. ITP:uridine 5'-phosphotransferase (EC 2.7.1.48), encoded by YALI1_E36477g [YALI1E36477g].
- uridine + dATP <=> UMP + dADP in the cytoplasm. dATP:uridine 5'-phosphotransferase (EC 2.7.1.48), encoded by YALI1_E36477g [YALI1E36477g].
- uridine + dGTP <=> UMP + dGDP in the cytoplasm. dGTP:uridine 5'-phosphotransferase (EC 2.7.1.48), encoded by YALI1_E36477g [YALI1E36477g].
- uridine + dTTP <=> UMP + dTDP in the cytoplasm. dTTP:uridine 5'-phosphotransferase (EC 2.7.1.48), encoded by YALI1_E36477g [YALI1E36477g].
- uridine + dCTP <=> UMP + dCDP in the cytoplasm. dCTP:uridine 5'-phosphotransferase (EC 2.7.1.48), encoded by YALI1_E36477g [YALI1E36477g].
- uridine + dUTP <=> UMP + dUDP in the cytoplasm. dUTP:uridine 5'-phosphotransferase (EC 2.7.1.48), encoded by YALI1_E36477g [YALI1E36477g].
- ATP + dUDP <=> ADP + dUTP in the cytoplasm. nucleoside diphosphate kinase (EC 2.7.4.6), encoded by YALI1_F12874g [YALI1F12874g].
- H2O + dUTP => diphosphate + dUMP in the cytoplasm. dUTP diphosphatase (EC 3.6.1.23), encoded by COBRAProtein295 [YALI1F25908g].
- H2O + dCMP <=> ammonium + dUMP in the cytoplasm. dCMP deaminase (EC 3.5.4.12), encoded by YALI1_C32031g [YALI1C32031g].
- 5,10-methylenetetrahydrofolate + dUMP => dihydrofolic acid + dTMP + 2 H+_p+1 in the cytoplasm. thymidylate synthase (EC 2.1.1.45), encoded by YALI1_C15297g [YALI1C15297g].
- diphosphate + orotidine 5'-(dihydrogen phosphate) <=> PRPP + orotate + 2 H+_p+1 in the cytoplasm. orotate phosphoribosyltransferase (EC 2.4.2.10), encoded by COBRAProtein546 [YALI1F28485g].
- 3 H+_p+1 + orotidine 5'-(dihydrogen phosphate) => CO2 + UMP in the cytoplasm. orotidine-5'-phosphate decarboxylase (EC 4.1.1.23), no gene assigned.
- H+_p+1 + NADPH + TRX1-disulphide => NADP(+)_C21H28N7O17P3 + TRX1 in the cytoplasm. thioredoxin reductase (NADPH) (EC 1.8.1.9), encoded by COBRAProtein640 [YALI1D35735g] and YALI1_F02309g [YALI1F02309g].
- CTP + TRX1 => H2O + dCTP + TRX1-disulphide in the cytoplasm. ribonucleoside-triphosphate reductase (CTP) (EC 1.17.4.2), encoded by YALI1_F02309g [YALI1F02309g].
- H2O + dCTP => ammonium + dUTP in the cytoplasm. dCTP deaminase (EC 3.5.4.12), encoded by YALI1_C32031g [YALI1C32031g].
- cytidine + dUTP <=> CMP + dUDP in the cytoplasm. dUTP:cytidine 5'-phosphotransferase (EC 2.7.1.48), encoded by YALI1_E36477g [YALI1E36477g].
- ATP + dUMP <=> ADP + dUDP in the cytoplasm. uridylate kinase (dUMP) (EC 2.7.4.9, 2.7.4.13, 2.7.4.14, 2.7.4.4), encoded by YALI1_F12969g [YALI1F12969g].
- ATP + dCDP <=> ADP + dCTP in the cytoplasm. nucleoside diphosphate kinase (EC 2.7.4.6), encoded by YALI1_F12874g [YALI1F12874g].
- cytidine + dCTP <=> CMP + dCDP in the cytoplasm. dCTP:cytidine 5'-phosphotransferase (EC 2.7.1.48), encoded by YALI1_E36477g [YALI1E36477g].
- ATP + dCMP <=> ADP + dCDP in the cytoplasm. cytidylate kinase (dCMP) (EC 2.7.4.14, 2.7.4.13, 2.7.4.25), encoded by YALI1_F12969g [YALI1F12969g].
- UTP + TRX1 => H2O + dUTP + TRX1-disulphide in the cytoplasm. ribonucleoside-triphosphate reductase (UTP) (EC 1.17.4.2), encoded by YALI1_F02309g [YALI1F02309g].
- CDP + TRX1 => H2O + TRX1-disulphide + dCDP in the cytoplasm. ribonucleotide reductase (EC 1.17.4.1), encoded by YALI1_D04261g [YALI1D04261g] or YALI1_F39330g [YALI1F39330g] or YALI1_B05072g [YALI1B05072g].
- UDP + TRX1 => H2O + TRX1-disulphide + dUDP in the cytoplasm. ribonucleotide reductase (EC 1.17.4.1), encoded by YALI1_F39330g [YALI1F39330g] or (YALI1_B05072g [YALI1B05072g] and YALI1_F02309g [YALI1F02309g]).
- PRPP + uracil + 5 H+_p+1 => UMP + diphosphate in the cytoplasm. uracil phosphoribosyltransferase (EC 2.4.2.9), encoded by YALI1_F38986g [YALI1F38986g].
- PRPP + uracil + 5 H+_p+1 => UMP + diphosphate in the cytoplasm. UMP:diphosphate phospho-alpha-D-ribosyltransferase (EC 2.4.2.9), encoded by YALI1_E24479g [YALI1E24479g] or YALI1_F38986g [YALI1F38986g].
- ATP + dTMP <=> ADP + dTDP in the cytoplasm. dTMP kinase (EC 2.7.4.9), encoded by YALI1_C18590g [YALI1C18590g].
- ATP + dTDP <=> ADP + dTTP in the cytoplasm. nucleoside diphosphate kinase (EC 2.7.4.6), encoded by YALI1_F12874g [YALI1F12874g].
- cytidine + dTTP <=> CMP + dTDP in the cytoplasm. dTTP:cytidine 5'-phosphotransferase (EC 2.7.1.48), encoded by YALI1_E36477g [YALI1E36477g].
- H2O + dTDP => phosphate + dTMP in the cytoplasm. dTDP phosphohydrolase (EC 3.6.1.5, 3.6.1.55, 3.6.1.6, 3.6.1.-), encoded by YALI1_C27061g [YALI1C27061g] or YALI1_A01198g [YALI1A01198g].
- H2O + dTMP => phosphate + thymidine in the cytoplasm. 5'-nucleotidase (dTMP) (EC 3.1.3.5, 3.1.3.-, 3.1.3.31, 3.1.3.89, 3.1.3.35), encoded by YALI1_F34187g [YALI1F34187g].
- phosphate + thymidine <=> 2-deoxy-D-ribofuranose 1-phosphate + thymine in the cytoplasm. thymidine phosphorylase (EC 2.4.2.4, 2.4.2.1), encoded by YALI1_F37714g [YALI1F37714g].
- phosphate + 2'-deoxyuridine <=> uracil + 2-deoxy-D-ribofuranose 1-phosphate in the cytoplasm. deoxyuridine phosphorylase (EC 2.4.2.1), encoded by YALI1_F37714g [YALI1F37714g].
- H2O + dTTP => phosphate + dTDP in the cytoplasm. dTTP nucleotidohydrolase (EC 3.6.1.5, 3.6.1.15, 3.6.1.39), encoded by YALI1_C27061g [YALI1C27061g] or YALI1_A01198g [YALI1A01198g].
- cytidine + dGTP <=> CMP + dGDP in the cytoplasm. dGTP:cytidine 5'-phosphotransferase (EC 2.7.1.48), encoded by YALI1_E36477g [YALI1E36477g].
- cytidine + dATP <=> CMP + dADP in the cytoplasm. dATP:cytidine 5'-phosphotransferase (EC 2.7.1.48), encoded by YALI1_E36477g [YALI1E36477g].
- cytidine + ITP <=> CMP + IDP in the cytoplasm. ITP:cytidine 5'-phosphotransferase (EC 2.7.1.48), encoded by YALI1_E36477g [YALI1E36477g].
- cytidine + GTP => CMP + GDP in the cytoplasm. cytidine kinase (GTP) (EC 2.7.1.48), encoded by YALI1_E36477g [YALI1E36477g].
- ATP + cytidine <=> CMP + ADP in the cytoplasm. ATP:cytidine 5'-phosphotransferase (EC 2.7.1.48), encoded by YALI1_E36477g [YALI1E36477g].
- cytidine + UTP <=> UDP + CMP in the cytoplasm. UTP:cytidine 5'-phosphotransferase (EC 2.7.1.48), encoded by YALI1_E36477g [YALI1E36477g].
- L-aspartate + carbamoyl phosphate => phosphate + N-carbamoyl-L-aspartate in the cytoplasm. pyrimidine-specific carbamoyl-phosphate synthase/aspartate carbamoyltransferase (channelled) (EC 2.1.3.2, 3.5.1.2, 6.3.4.16, 6.3.5.5), encoded by YALI1_C33005g [YALI1C33005g] or COBRAProtein182 [YALI1D09420g] or COBRAProtein183 [YALI1E11768g].
- H2O + (S)-dihydroorotate <=> N-carbamoyl-L-aspartate in the cytoplasm. dihydroorotase (EC 3.5.2.3), encoded by YALI1_F29987g [YALI1F29987g].
- H2O + cytosine => ammonium + uracil in the cytoplasm. cytosine deaminase (EC 3.5.4.1), encoded by YALI1_F29751g [YALI1F29751g].
- fumarate + (S)-dihydroorotate => orotate + succinate in the cytoplasm. dihydoorotic acid dehydrogenase (EC 1.3.98.1, 1.3.5.2), encoded by YALI1_D23995g [YALI1D23995g].
- UDP + H2O => phosphate + UMP in the cytoplasm. nucleoside diphosphatase (EC 3.6.1.5), encoded by YALI1_C27061g [YALI1C27061g].
- UDP + ATP <=> ADP + UTP in the cytoplasm. nucleoside-diphosphate kinase (ATP:UDP) (EC 2.7.4.6), encoded by YALI1_F12874g [YALI1F12874g].
- H2O + L-glutamine + ATP + UTP => phosphate + L-glutamate + ADP + CTP in the cytoplasm. CTP synthase (glutamine) (EC 6.3.4.2), encoded by YALI1_B07366g [YALI1B07366g].
- ATP + CDP <=> ADP + CTP in the cytoplasm. nucleoside diphosphate kinase (EC 2.7.4.6), encoded by YALI1_F12874g [YALI1F12874g].
- H2O + CTP => phosphate + CDP in the cytoplasm. nucleoside triphosphatase (EC 3.6.1.5), encoded by YALI1_C27061g [YALI1C27061g].
- H2O + CDP => phosphate + CMP in the cytoplasm. nucleoside diphosphatase (EC 3.6.1.5), encoded by YALI1_C27061g [YALI1C27061g].
- CMP + ATP <=> ADP + CDP in the cytoplasm. cytidylate kinase (CMP) (EC 2.7.4.14, 2.7.4.25), encoded by YALI1_F12969g [YALI1F12969g].
- ammonium + ATP + UTP => phosphate + ADP + CTP in the cytoplasm. CTP synthase (NH3) (EC 6.3.4.2), encoded by YALI1_B07366g [YALI1B07366g].
- H2O + UTP => UDP + phosphate in the cytoplasm. nucleoside triphosphatase (EC 3.6.1.5), encoded by YALI1_C27061g [YALI1C27061g].
- H2O + UTP => UMP + diphosphate in the cytoplasm. Uridine triphosphate pyrophosphohydrolase (EC 3.6.1.19, 3.6.1.66), encoded by COBRAProtein966 [YALI1B29883g].
- H+_p+1 + NADPH + TRX1-disulphide => NADP(+)_C21H28N7O17P3 + TRX1 in the mitochondria. thioredoxin reductase (NADPH) (EC 1.8.1.9, 1.8.1.7), encoded by (YALI1_E27791g [YALI1E27791g] and COBRAProtein640 [YALI1D35735g]) or (COBRAProtein374 [YALI1E21406g] and YALI1_F02309g [YALI1F02309g]).
- H2O + dCMP => phosphate + deoxycytidine in the cytoplasm. 5'-nucleotidase (dCMP) (EC 3.1.3.5, 3.1.3.-, 3.1.3.2, 3.1.3.89), encoded by YALI1_F34187g [YALI1F34187g].
- H2O + deoxycytidine => ammonium + 2'-deoxyuridine in the cytoplasm. deoxycytidine deaminase (EC 3.5.4.5), encoded by YALI1_D21023g [YALI1D21023g].
- TRX1 [nucleus] + UDP [nucleus] => H2O [cytoplasm] + TRX1-disulphide [nucleus] + dUDP [nucleus]. ribonucleotide reductase (EC 1.17.4.1), encoded by YALI1_F39330g [YALI1F39330g] or (YALI1_B05072g [YALI1B05072g] and YALI1_F02309g [YALI1F02309g]).

Genes: YALI1_F34187g, YALI1_C33005g, COBRAProtein182, COBRAProtein183, YALI1_B07366g, YALI1_D21023g, YALI1_E36477g, YALI1_F29751g, YALI1_C32031g, YALI1_F37714g, YALI1_F29987g, YALI1_C18590g, COBRAProtein295, YALI1_D23995g, YALI1_C27061g, YALI1_F12874g, COBRAProtein546, YALI1_F02309g, YALI1_D04261g, YALI1_F39330g, YALI1_B05072g, COBRAProtein640, YALI1_E27791g, COBRAProtein374, YALI1_C15297g, YALI1_F12969g, YALI1_F38986g, COBRAProtein966, YALI1_A01198g, YALI1_E24479g

Subsystem: Pyrimidine metabolism